One subsystem of Lactobacillus plantarum subsp. plantarum P-8 (Tjmoutinho/Lactobacillus), a genome-scale metabolic model of Lactiplantibacillus plantarum subsp. plantarum: 10 reactions and 10 genes.
The model file names no subsystems; reactions are grouped by the subsystem or pathway that their identifiers have in BiGG, VMH, KEGG or MetaCyc, so a group may be only a fragment of its pathway.

1. sn-Glycero-3-phosphocholine glycerophosphohydrolase, EC 3.1.4.2, 3.1.4.46
   H2O + Glycerophosphocholine => H+ + Glycerol-3-phosphate + Choline  (cytosol)
   Genes: 767468__SBML_DOT0SBML_DOT__peg_._1196 or 767468__SBML_DOT0SBML_DOT__peg_._2128

2. sn-Glycerol-3-phosphate:oxygen 2-oxidoreductase, EC 1.1.3.21
   O2 + Glycerol-3-phosphate => H2O2 + Glycerone-phosphate  (cytosol)
   Genes: 767468__SBML_DOT0SBML_DOT__peg_._325

3. sn-Glycerol-3-phosphate:NADP+ 2-oxidoreductase, EC 1.1.1.94
   NADP + Glycerol-3-phosphate <=> NADPH + H+ + Glycerone-phosphate  (cytosol)
   Genes: 767468__SBML_DOT0SBML_DOT__peg_._559 or 767468__SBML_DOT0SBML_DOT__peg_._559

4. sn-Glycerol-3-phosphate:NAD+ 2-oxidoreductase, EC 1.1.1.8, 1.1.1.94
   NAD + Glycerol-3-phosphate <=> NADH + H+ + Glycerone-phosphate  (cytosol)
   Genes: 767468__SBML_DOT0SBML_DOT__peg_._559 or 767468__SBML_DOT0SBML_DOT__peg_._559

5. Acyl-CoA:glycerone-phosphate O-acyltransferase, EC 2.3.1.42
   Glycerone-phosphate + Acyl-CoA <=> CoA + Acylglycerone phosphate  (cytosol)
   Genes: 767468__SBML_DOT0SBML_DOT__peg_._2092

6. sn-Glycero-3-phosphoethanolamine glycerophosphohydrolase, EC 3.1.4.2, 3.1.4.46
   H2O + Glycerophosphoethanolamine <=> H+ + Glycerol-3-phosphate + Aminoethanol  (cytosol)
   Genes: 767468__SBML_DOT0SBML_DOT__peg_._1196 or 767468__SBML_DOT0SBML_DOT__peg_._2128

7. CTP:sn-glycerol-3-phosphate cytidylyltransferase, EC 2.7.7.39
   CTP + Glycerol-3-phosphate <=> PPi + CDPglycerol  (cytosol)
   Genes: 767468__SBML_DOT0SBML_DOT__peg_._229 or 767468__SBML_DOT0SBML_DOT__peg_._948

8. ethanolamine ammonia-lyase (acetaldehyde-forming), EC 4.3.1.7
   Aminoethanol <=> NH3 + Acetaldehyde  (cytosol)
   Genes: 767468__SBML_DOT0SBML_DOT__peg_._2667

9. ATP:choline phosphotransferase, EC 2.7.1.32
   ATP + Choline <=> ADP + H+ + Phosphocholine  (cytosol)
   Genes: 767468__SBML_DOT0SBML_DOT__peg_._1337

10. CTP:ethanolamine-phosphate cytidylyltransferase, EC 2.7.7.14
   CTP + Phosphoethanolamine <=> PPi + CDPethanolamine  (cytosol)
   Genes: 767468__SBML_DOT0SBML_DOT__peg_._1157

Genes: 767468__SBML_DOT0SBML_DOT__peg_._2667, 767468__SBML_DOT0SBML_DOT__peg_._325, 767468__SBML_DOT0SBML_DOT__peg_._559, 767468__SBML_DOT0SBML_DOT__peg_._1196, 767468__SBML_DOT0SBML_DOT__peg_._2128, 767468__SBML_DOT0SBML_DOT__peg_._1157, 767468__SBML_DOT0SBML_DOT__peg_._1337, 767468__SBML_DOT0SBML_DOT__peg_._2092, 767468__SBML_DOT0SBML_DOT__peg_._229, 767468__SBML_DOT0SBML_DOT__peg_._948

Subsystem: Glycerophospholipid metabolism